beta-Lactam resistance - Polaribacter sp. BM10
KEGG pathway pola01501
Organism: Polaribacter sp. BM10 (Prokaryotes > Bacteria > Bacteroidota > Polaribacter)
Derived from the reference map by orthology, which does not show that the pathway is active here.
Class: Human Diseases > Drug resistance: antimicrobial

The beta-lactam antibiotics are the most widely used group of antibiotics, which exert their effect by interfering with the structural crosslinking of peptidoglycans in bacterial cell walls. Over the past decades, a rapid increase in the number of beta-lactam-resistant clinical isolates is observed. Bacterial resistance to beta-lactam antibiotics can be achieved by any of the following strategies: producing inactivating enzymes called beta-lactamases, altering the beta-lactam targets of penicillin-binding proteins (PBPs), reducing transport of beta-lactams into the periplasmic space via changes in porins, and using the mechanisms for exclusion of beta-lactams by way of efflux pumps. Resistance may result from intrinsic properties of organisms, through gene mutations, and through plasmid- and transposon-specified genes.

Interactions and regulation (reference wiring, genes placed by orthology):
  BXQ17_00700 [nagZ] indirectly inhibits BXQ17_06865 [blaI]/BXQ17_07380 [blaI].
  BXQ17_06865 [blaI]/BXQ17_07380 [blaI] represses expression of BXQ17_00610 [penP].
  BXQ17_00610 [penP] inhibits beta-Lactam antibiotics.
  beta-Lactam antibiotics inhibits BXQ17_09350 [mrcA], BXQ17_08455 [mrdA], BXQ17_07440 [ftsI] and BXQ17_11475 [tolC]/BXQ17_09250 [tolC]/BXQ17_12095 [tolC].
  beta-Lactam antibiotics activates BXQ17_07385 [blaR1]/BXQ17_06860 [blaR1].
  BXQ17_07385 [blaR1]/BXQ17_06860 [blaR1] inhibits BXQ17_06865 [blaI]/BXQ17_07380 [blaI].

Genes:
  BXQ17_00700: beta-N-acetylglucosaminidase [K01207; EC 3.2.1.52]
  BXQ17_07385: hypothetical protein [K02172]
  BXQ17_06860: BlaR1 peptidase M56 [K02172]
  BXQ17_06865: CopY family transcriptional repressor [K02171]
  BXQ17_07380: penicillinase repressor [K02171]
  BXQ17_00610: hypothetical protein [K17836; EC 3.5.2.6]
  BXQ17_11475: transporter [K12340]
  BXQ17_09250: transporter [K12340]
  BXQ17_12095: transporter [K12340]
  BXQ17_09350: penicillin-binding protein [K05366; EC 2.4.99.28, 3.4.16.4]
  BXQ17_08455: penicillin-binding protein 2 [K05515; EC 3.4.16.4]
  BXQ17_07440: penicillin-binding protein [K03587; EC 3.4.16.4]

Modules complete in this genome:
  beta-Lactam resistance, Bla system (M00627)
